382_genome (pavan-kumar-s/community_modelling): cob(II)yrinate a,c-diamide biosynthesis I (early cobalt insertion)
Organism: an organism or community that the file does not name
4 reactions and 1 gene.

1. S-Adenosyl-L-methionine:uroporphyrin-III C-methyltransferase (rxn02287_c0), EC 2.1.1.107
   2 S-Adenosyl-L-methionine + UroporphyrinogenIII <-> H+ + 2 S-Adenosyl-homocysteine + Precorrin 2  (cytosol)
   Genes: NODE_1_2042208_2043578

2. S-adenosyl-L-methionine:uroporphyrinogen-III C-methyltransferase (rxn05005_c0), EC 2.1.1.107
   S-Adenosyl-L-methionine + UroporphyrinogenIII <-> H+ + S-Adenosyl-homocysteine + Precorrin 1  (cytosol)
   Genes: NODE_1_2042208_2043578

3. S-adenosyl-L-methionine:precorrin-1 C-methyltransferase (rxn05006_c0), EC 2.1.1.107
   S-Adenosyl-L-methionine + Precorrin 1 <-> S-Adenosyl-homocysteine + Precorrin 2  (cytosol)
   Genes: NODE_1_2042208_2043578

4. S-Adenosyl-L-methionine:uroporphyrin-III C-methyltransferase (rxn02774_c0), EC 1.3.1.76
   NAD + Precorrin 2 -> 2 H+ + NADH + Sirohydrochlorin  (cytosol)
   Genes: NODE_1_2042208_2043578